Cardiolipin Biosynthesis CL(14:0/a-15:0/19:0/19:0) (SMP0221625)

Organism: Homo sapiens
Category: Metabolite Pathway / Metabolic

Summary
Cardiolipin (CL) is an important component of the inner mitochondrial membrane where it constitutes about 20% of the total lipid composition. It is essential for the optimal function of numerous enzymes that are involved in mitochondrial energy metabolism (Wikipedia). Cardiolipin biosynthesis occurs mainly in the mitochondria, but there also exists an alternative synthesis route for CDP-diacylglycerol that takes place in the endoplasmic reticulum. This second route may supplement this pathway. All membrane-localized enzymes are coloured dark green in the image. First, dihydroxyacetone phosphate (or glycerone phosphate) from glycolysis is used by the cytosolic enzyme glycerol-3-phosphate dehydrogenase [NAD(+)] to synthesize sn-glycerol 3-phosphate. Second, the mitochondrial outer membrane enzyme glycerol-3-phosphate acyltransferase esterifies an acyl-group to the sn-1 position of sn-glycerol 3-phosphate to form 1-acyl-sn-glycerol 3-phosphate (lysophosphatidic acid or LPA). Third, the enzyme 1-acyl-sn-glycerol-3-phosphate acyltransferase converts LPA into phosphatidic acid (PA or 1,2-diacyl-sn-glycerol 3-phosphate) by esterifying an acyl-group to the sn-2 position of the glycerol backbone. PA is then transferred to the inner mitochondrial membrane to continue cardiolipin synthesis. Fourth, magnesium-dependent phosphatidate cytidylyltransferase catalyzes the conversion of PA into CDP-diacylglycerol. Fifth, CDP-diacylglycerol--glycerol-3-phosphate 3-phosphatidyltransferase synthesizes phosphatidylglycerophosphate (PGP). Sixth, phosphatidylglycerophosphatase and protein-tyrosine phosphatase dephosphorylates PGP to form phosphatidylglycerol (PG). Last, cardiolipin synthase catalyzes the synthesis of cardiolipin by transferring a phosphatidyl group from a second CDP-diacylglycerol to PG. It requires a divalent metal cation cofactor.

Reactions among these elements
1. Dihydroxyacetone phosphate + NADH => Glycerol 3-phosphate + NAD; enzyme: Glycerol-3-phosphate dehydrogenase [NAD(+)], cytoplasmic (GPD1)
2. CDP-DG(14:0/18:1(9Z)) + Glycerol 3-phosphate => PGP(14:0/18:1(9Z)) + Cytidine monophosphate; enzyme: CDP-diacylglycerol--glycerol-3-phosphate 3-phosphatidyltransferase, mitochondrial
3. Tetradecanoyl-CoA  + Glycerol 3-phosphate => Coenzyme A + LysoPA(14:0/0:0); enzyme: Glycerol-3-phosphate acyltransferase (GPAM), glycerol-3-phosphate acyltransferase
4. LysoPA(14:0/0:0) + Oleoyl-CoA => Coenzyme A + PA(14:0/18:1(9Z)); enzyme: 1-Acyl-sn-glycerol-3-phosphate acyltransferase epsilon

Proteins
Glycerol-3-phosphate dehydrogenase [NAD(+)], cytoplasmic (GPD1, P21695); 1-Acyl-sn-glycerol-3-phosphate acyltransferase epsilon (AGPAT5, Q9NUQ2); Phosphatidate cytidylyltransferase 2 (CDS2, O95674); CDP-diacylglycerol--glycerol-3-phosphate 3-phosphatidyltransferase, mitochondrial (PGS1, Q32NB8); Phosphatidylglycerophosphatase and protein-tyrosine phosphatase 1 (PTPMT1, Q8WUK0); Cardiolipin synthase (CRLS1, Q9UJA2); Glycerol-3-phosphate acyltransferase

Genes in the diagram
GPAM

Metabolites
CDP-DG(14:0/18:1(9Z)); Coenzyme A; Cytidine monophosphate; Cytidine triphosphate; Dihydroxyacetone phosphate; Glycerol 3-phosphate; Hydrogen Ion; LysoPA(14:0/0:0); NAD; NADH; Oleoyl-CoA; PA(14:0/18:1(9Z)); PG(16:0/16:0); PGP(14:0/18:1(9Z)); Phosphate; Pyrophosphate; Tetradecanoyl-CoA ; Water

References
PMID 16678169, PMID 21173190, PMID 22409430, PMID 18238778, PMID 16460752, PMID 24549054, PMID 7772607, PMID 14702039, PMID 17974005